# Biosynthesis of amino acids - Shewanella baltica BA175
KEGG pathway sbb01230
Organism: Shewanella baltica BA175 (Prokaryotes > Bacteria > other Gammaproteobacteria > Shewanella)
Projected from a reference pathway through KEGG orthologs, so not all of it need apply to this organism.
Class: Pathway map

[Valine/isoleucine biosynthesis, pyruvate => valine / 2-oxobutanoate => isoleucine (module M00019, complete in this genome)]
1. Pyruvate => (S)-2-Acetolactate. (S)-2-Acetolactate + CO2 <=> 2 Pyruvate (R00226, EC 2.2.1.6). Catalysed by acetolactate synthase I/II/III large subunit: Sbal175_0377, Sbal175_1997; acetolactate synthase I/III small subunit: Sbal175_1996; acetolactate synthase II small subunit: Sbal175_0378.
2. (S)-2-Acetolactate <=> 3-Hydroxy-3-methyl-2-oxobutanoic acid (R05071, EC 1.1.1.86). Catalysed by ketol-acid reductoisomerase: Sbal175_0376.
3. 3-Hydroxy-3-methyl-2-oxobutanoic acid => (R)-2,3-Dihydroxy-3-methylbutanoate. (R)-2,3-Dihydroxy-3-methylbutanoate + NADP+ <=> 3-Hydroxy-3-methyl-2-oxobutanoic acid + NADPH + H+ (R04440, EC 1.1.1.86). Catalysed by ketol-acid reductoisomerase: Sbal175_0376.
Alternative to steps 2-3: (S)-2-Acetolactate => (R)-2,3-Dihydroxy-3-methylbutanoate. (R)-2,3-Dihydroxy-3-methylbutanoate + NADP+ <=> (S)-2-Acetolactate + NADPH + H+ (R04439, EC 1.1.1.86). Catalysed by ketol-acid reductoisomerase: Sbal175_0376.
4. (R)-2,3-Dihydroxy-3-methylbutanoate => 3-Methyl-2-oxobutanoic acid. (R)-2,3-Dihydroxy-3-methylbutanoate <=> 3-Methyl-2-oxobutanoic acid + H2O (R04441, EC 4.2.1.9). Catalysed by dihydroxy-acid dehydratase: Sbal175_0379.
5. 3-Methyl-2-oxobutanoic acid <=> L-Valine. L-Valine + 2-Oxoglutarate <=> 3-Methyl-2-oxobutanoic acid + L-Glutamate (R01214, EC 2.6.1.42). Catalysed by branched-chain amino acid aminotransferase: Sbal175_0358.
6. New starting compound: 2-Oxobutanoate => (S)-2-Aceto-2-hydroxybutanoate. Pyruvate + 2-Oxobutanoate <=> (S)-2-Aceto-2-hydroxybutanoate + CO2 (R08648, EC 2.2.1.6). Catalysed by acetolactate synthase I/II/III large subunit: Sbal175_0377, Sbal175_1997; acetolactate synthase I/III small subunit: Sbal175_1996; acetolactate synthase II small subunit: Sbal175_0378.
7. (S)-2-Aceto-2-hydroxybutanoate <=> (R)-3-Hydroxy-3-methyl-2-oxopentanoate (R05069, EC 1.1.1.86). Catalysed by ketol-acid reductoisomerase: Sbal175_0376.
8. (R)-3-Hydroxy-3-methyl-2-oxopentanoate => (R)-2,3-Dihydroxy-3-methylpentanoate. (R)-2,3-Dihydroxy-3-methylpentanoate + NADP+ <=> (R)-3-Hydroxy-3-methyl-2-oxopentanoate + NADPH + H+ (R05068, EC 1.1.1.86). Catalysed by ketol-acid reductoisomerase: Sbal175_0376.
9. (R)-2,3-Dihydroxy-3-methylpentanoate => (S)-3-Methyl-2-oxopentanoic acid. (R)-2,3-Dihydroxy-3-methylpentanoate <=> (S)-3-Methyl-2-oxopentanoic acid + H2O (R05070, EC 4.2.1.9). Catalysed by dihydroxy-acid dehydratase: Sbal175_0379.
10. (S)-3-Methyl-2-oxopentanoic acid <=> L-Isoleucine. L-Isoleucine + 2-Oxoglutarate <=> (S)-3-Methyl-2-oxopentanoic acid + L-Glutamate (R02199, EC 2.6.1.42). Catalysed by branched-chain amino acid aminotransferase: Sbal175_0358.

[Lysine biosynthesis, succinyl-DAP pathway, aspartate => lysine (module M00016, complete in this genome)]
1. L-Aspartate => 4-Phospho-L-aspartate. ATP + L-Aspartate <=> ADP + 4-Phospho-L-aspartate (R00480, EC 2.7.2.4). Catalysed by aspartate kinase: Sbal175_1238, Sbal175_3638; bifunctional aspartokinase / homoserine dehydrogenase 1: Sbal175_3056; bifunctional aspartokinase / homoserine dehydrogenase 2: Sbal175_0628.
2. 4-Phospho-L-aspartate => L-Aspartate 4-semialdehyde. L-Aspartate 4-semialdehyde + Orthophosphate + NADP+ <=> 4-Phospho-L-aspartate + NADPH + H+ (R02291, EC 1.2.1.11). Catalysed by aspartate-semialdehyde dehydrogenase: Sbal175_1609.
3. L-Aspartate 4-semialdehyde => (2S,4S)-4-Hydroxy-2,3,4,5-tetrahydrodipicolinate. L-Aspartate 4-semialdehyde + Pyruvate <=> (2S,4S)-4-Hydroxy-2,3,4,5-tetrahydrodipicolinate + H2O (R10147, EC 4.3.3.7). Catalysed by 4-hydroxy-tetrahydrodipicolinate synthase: Sbal175_1776.
4. (2S,4S)-4-Hydroxy-2,3,4,5-tetrahydrodipicolinate => 2,3,4,5-Tetrahydrodipicolinate. 2,3,4,5-Tetrahydrodipicolinate + NAD+ + H2O <=> (2S,4S)-4-Hydroxy-2,3,4,5-tetrahydrodipicolinate + NADH + H+ (R04198, EC 1.17.1.8). Catalysed by 4-hydroxy-tetrahydrodipicolinate reductase: Sbal175_1058. Alternatively: 2,3,4,5-Tetrahydrodipicolinate + NADP+ + H2O <=> (2S,4S)-4-Hydroxy-2,3,4,5-tetrahydrodipicolinate + NADPH + H+ (R04199, EC 1.17.1.8). Catalysed by 4-hydroxy-tetrahydrodipicolinate reductase: Sbal175_1058.
5. 2,3,4,5-Tetrahydrodipicolinate => N-Succinyl-2-L-amino-6-oxoheptanedioate. Succinyl-CoA + 2,3,4,5-Tetrahydrodipicolinate + H2O <=> CoA + N-Succinyl-2-L-amino-6-oxoheptanedioate (R04365, EC 2.3.1.117). Catalysed by 2,3,4,5-tetrahydropyridine-2,6-dicarboxylate N-succinyltransferase: Sbal175_2886.
6. N-Succinyl-2-L-amino-6-oxoheptanedioate => N-Succinyl-LL-2,6-diaminoheptanedioate. N-Succinyl-LL-2,6-diaminoheptanedioate + 2-Oxoglutarate <=> N-Succinyl-2-L-amino-6-oxoheptanedioate + L-Glutamate (R04475, EC 2.6.1.17). Catalysed by acetylornithine/N-succinyldiaminopimelate aminotransferase: Sbal175_3675.
7. N-Succinyl-LL-2,6-diaminoheptanedioate => LL-2,6-Diaminoheptanedioate. N-Succinyl-LL-2,6-diaminoheptanedioate + H2O <=> Succinate + LL-2,6-Diaminoheptanedioate (R02734, EC 3.5.1.18). Catalysed by succinyl-diaminopimelate desuccinylase: Sbal175_2017.
8. LL-2,6-Diaminoheptanedioate <=> meso-2,6-Diaminoheptanedioate (R02735, EC 5.1.1.7). Catalysed by diaminopimelate epimerase: Sbal175_0415.
9. meso-2,6-Diaminoheptanedioate => L-Lysine. meso-2,6-Diaminoheptanedioate <=> L-Lysine + CO2 (R00451, EC 4.1.1.20). Catalysed by diaminopimelate decarboxylase: Sbal175_0414.

[Methionine biosynthesis, aspartate => homoserine => methionine (module M00017, complete in this genome)]
1. L-Aspartate => 4-Phospho-L-aspartate. Reaction R00480 (Sbal175_1238, Sbal175_3638, Sbal175_3056, Sbal175_0628), as in step 1 of module M00016.
2. 4-Phospho-L-aspartate => L-Aspartate 4-semialdehyde. Reaction R02291 (Sbal175_1609), as in step 2 of module M00016.
3. L-Aspartate 4-semialdehyde => L-Homoserine. L-Homoserine + NAD+ <=> L-Aspartate 4-semialdehyde + NADH + H+ (R01773, EC 1.1.1.3). Catalysed by bifunctional aspartokinase / homoserine dehydrogenase 1: Sbal175_3056; bifunctional aspartokinase / homoserine dehydrogenase 2: Sbal175_0628. Alternatively: L-Homoserine + NADP+ <=> L-Aspartate 4-semialdehyde + NADPH + H+ (R01775, EC 1.1.1.3). Catalysed by bifunctional aspartokinase / homoserine dehydrogenase 1: Sbal175_3056; bifunctional aspartokinase / homoserine dehydrogenase 2: Sbal175_0628.
4. L-Homoserine => O-Succinyl-L-homoserine. Succinyl-CoA + L-Homoserine <=> CoA + O-Succinyl-L-homoserine (R01777, EC 2.3.1.46). Catalysed by homoserine O-succinyltransferase/O-acetyltransferase: Sbal175_2839.
5. O-Succinyl-L-homoserine => L-Cystathionine. O-Succinyl-L-homoserine + L-Cysteine <=> L-Cystathionine + Succinate (R03260, EC 2.5.1.48). Catalysed by cystathionine gamma-synthase: Sbal175_0627.
6. From the product of step 3: L-Homoserine => O-Phospho-L-homoserine. ATP + L-Homoserine <=> ADP + O-Phospho-L-homoserine (R01771, EC 2.7.1.39). Catalysed by homoserine kinase: Sbal175_3055.
7. O-Phospho-L-homoserine => L-Cystathionine. Reaction R13363. No gene is listed for this step.
8. L-Cystathionine => L-Homocysteine. L-Cystathionine + H2O <=> L-Homocysteine + Ammonia + Pyruvate (R01286, EC 4.4.1.13). Catalysed by cysteine-S-conjugate beta-lyase: Sbal175_2514.
9. L-Homocysteine => L-Methionine. 5-Methyltetrahydrofolate + L-Homocysteine <=> Tetrahydrofolate + L-Methionine (R00946, EC 2.1.1.13). Catalysed by 5-methyltetrahydrofolate--homocysteine methyltransferase: Sbal175_1004. Alternatively: 5-Methyltetrahydropteroyltri-L-glutamate + L-Homocysteine <=> Tetrahydropteroyltri-L-glutamate + L-Methionine (R04405, EC 2.1.1.14). Catalysed by 5-methyltetrahydropteroyltriglutamate--homocysteine methyltransferase: Sbal175_1220, Sbal175_3556.

[Histidine biosynthesis, PRPP => histidine (module M00026, complete in this genome)]
1. 5-Phospho-alpha-D-ribose 1-diphosphate => 1-(5-Phospho-D-ribosyl)-ATP. 1-(5-Phospho-D-ribosyl)-ATP + Diphosphate <=> ATP + 5-Phospho-alpha-D-ribose 1-diphosphate (R01071, EC 2.4.2.17). Catalysed by ATP phosphoribosyltransferase: Sbal175_1953.
2. 1-(5-Phospho-D-ribosyl)-ATP => Phosphoribosyl-AMP. 1-(5-Phospho-D-ribosyl)-ATP + H2O <=> Phosphoribosyl-AMP + Diphosphate (R04035, EC 3.6.1.31). Catalysed by phosphoribosyl-AMP cyclohydrolase / phosphoribosyl-ATP pyrophosphohydrolase: Sbal175_1946.
3. Phosphoribosyl-AMP => 5-(5-Phospho-D-ribosylaminoformimino)-1-(5-phosphoribosyl)-imidazole-4-carboxamide. Phosphoribosyl-AMP + H2O <=> 5-(5-Phospho-D-ribosylaminoformimino)-1-(5-phosphoribosyl)-imidazole-4-carboxamide (R04037, EC 3.5.4.19). Catalysed by phosphoribosyl-AMP cyclohydrolase / phosphoribosyl-ATP pyrophosphohydrolase: Sbal175_1946.
4. 5-(5-Phospho-D-ribosylaminoformimino)-1-(5-phosphoribosyl)-imidazole-4-carboxamide <=> N-(5'-Phospho-D-1'-ribulosylformimino)-5-amino-1-(5''-phospho-D-ribosyl)-4-imidazolecarboxamide (R04640, EC 5.3.1.16). Catalysed by phosphoribosylformimino-5-aminoimidazole carboxamide ribotide isomerase: Sbal175_1948.
5. N-(5'-Phospho-D-1'-ribulosylformimino)-5-amino-1-(5''-phospho-D-ribosyl)-4-imidazolecarboxamide => D-erythro-1-(Imidazol-4-yl)glycerol 3-phosphate. N-(5'-Phospho-D-1'-ribulosylformimino)-5-amino-1-(5''-phospho-D-ribosyl)-4-imidazolecarboxamide + L-Glutamine <=> D-erythro-1-(Imidazol-4-yl)glycerol 3-phosphate + 1-(5'-Phosphoribosyl)-5-amino-4-imidazolecarboxamide + L-Glutamate (R04558, EC 4.3.2.10). Catalysed by imidazole glycerol-phosphate synthase subunit HisF: Sbal175_1947; imidazole glycerol-phosphate synthase subunit HisH: Sbal175_1949.
6. D-erythro-1-(Imidazol-4-yl)glycerol 3-phosphate => 3-(Imidazol-4-yl)-2-oxopropyl phosphate. D-erythro-1-(Imidazol-4-yl)glycerol 3-phosphate <=> 3-(Imidazol-4-yl)-2-oxopropyl phosphate + H2O (R03457, EC 4.2.1.19). Catalysed by imidazoleglycerol-phosphate dehydratase / histidinol-phosphatase: Sbal175_1950.
7. 3-(Imidazol-4-yl)-2-oxopropyl phosphate => L-Histidinol phosphate. L-Histidinol phosphate + 2-Oxoglutarate <=> 3-(Imidazol-4-yl)-2-oxopropyl phosphate + L-Glutamate (R03243, EC 2.6.1.9). Catalysed by histidinol-phosphate aminotransferase: Sbal175_1951.
8. L-Histidinol phosphate => L-Histidinol. L-Histidinol phosphate + H2O <=> L-Histidinol + Orthophosphate (R03013, EC 3.1.3.15). Catalysed by imidazoleglycerol-phosphate dehydratase / histidinol-phosphatase: Sbal175_1950.
9. L-Histidinol => L-Histidinal. L-Histidinol + NAD+ <=> L-Histidinal + NADH + H+ (R03012, EC 1.1.1.23). Catalysed by histidinol dehydrogenase: Sbal175_1952.
10. L-Histidinal => L-Histidine. L-Histidinal + H2O + NAD+ <=> L-Histidine + NADH + H+ (R01163, EC 1.1.1.23). Catalysed by histidinol dehydrogenase: Sbal175_1952.

[Shikimate pathway, phosphoenolpyruvate + erythrose-4P => chorismate (module M00022, complete in this genome)]
1. Phosphoenolpyruvate + D-Erythrose 4-phosphate => 2-Dehydro-3-deoxy-D-arabino-heptonate 7-phosphate. Phosphoenolpyruvate + D-Erythrose 4-phosphate + H2O <=> 2-Dehydro-3-deoxy-D-arabino-heptonate 7-phosphate + Orthophosphate (R01826, EC 2.5.1.54). Catalysed by 3-deoxy-7-phosphoheptulonate synthase: Sbal175_1888, Sbal175_3069, Sbal175_3625.
2. 2-Dehydro-3-deoxy-D-arabino-heptonate 7-phosphate => 3-Dehydroquinate. 2-Dehydro-3-deoxy-D-arabino-heptonate 7-phosphate <=> 3-Dehydroquinate + Orthophosphate (R03083, EC 4.2.3.4). Catalysed by 3-dehydroquinate synthase: Sbal175_0297.
3. 3-Dehydroquinate => 3-Dehydroshikimate. 3-Dehydroquinate <=> 3-Dehydroshikimate + H2O (R03084, EC 4.2.1.10). Catalysed by 3-dehydroquinate dehydratase II: Sbal175_3775.
4. 3-Dehydroshikimate => Shikimate. Shikimate + NADP+ <=> 3-Dehydroshikimate + NADPH + H+ (R02413, EC 1.1.1.25). Catalysed by shikimate dehydrogenase: Sbal175_0039.
5. Shikimate => Shikimate 3-phosphate. ATP + Shikimate <=> ADP + Shikimate 3-phosphate (R02412, EC 2.7.1.71). Catalysed by shikimate kinase: Sbal175_0296.
6. Shikimate 3-phosphate => 5-O-(1-Carboxyvinyl)-3-phosphoshikimate. Phosphoenolpyruvate + Shikimate 3-phosphate <=> Orthophosphate + 5-O-(1-Carboxyvinyl)-3-phosphoshikimate (R03460, EC 2.5.1.19). Catalysed by 3-phosphoshikimate 1-carboxyvinyltransferase: Sbal175_2126.
7. 5-O-(1-Carboxyvinyl)-3-phosphoshikimate => Chorismate. 5-O-(1-Carboxyvinyl)-3-phosphoshikimate <=> Chorismate + Orthophosphate (R01714, EC 4.2.3.5). Catalysed by chorismate synthase: Sbal175_1601.

[Tryptophan biosynthesis, chorismate => tryptophan (module M00023, complete in this genome)]
1. Chorismate => Anthranilate. Chorismate + Ammonia <=> Anthranilate + Pyruvate + H2O (R00985, EC 4.1.3.27). Catalysed by anthranilate synthase component I: Sbal175_1647; anthranilate synthase component II: Sbal175_1646. Alternatively: Chorismate + L-Glutamine <=> Anthranilate + Pyruvate + L-Glutamate (R00986, EC 4.1.3.27). Catalysed by anthranilate synthase component I: Sbal175_1647; anthranilate synthase component II: Sbal175_1646.
2. Anthranilate => N-(5-Phospho-D-ribosyl)anthranilate. N-(5-Phospho-D-ribosyl)anthranilate + Diphosphate <=> Anthranilate + 5-Phospho-alpha-D-ribose 1-diphosphate (R01073, EC 2.4.2.18). Catalysed by anthranilate phosphoribosyltransferase: Sbal175_1645.
3. N-(5-Phospho-D-ribosyl)anthranilate <=> 1-(2-Carboxyphenylamino)-1-deoxy-D-ribulose 5-phosphate (R03509, EC 5.3.1.24). Catalysed by indole-3-glycerol phosphate synthase / phosphoribosylanthranilate isomerase: Sbal175_1644.
4. 1-(2-Carboxyphenylamino)-1-deoxy-D-ribulose 5-phosphate => Indoleglycerol phosphate. 1-(2-Carboxyphenylamino)-1-deoxy-D-ribulose 5-phosphate <=> Indoleglycerol phosphate + CO2 + H2O (R03508, EC 4.1.1.48). Catalysed by indole-3-glycerol phosphate synthase / phosphoribosylanthranilate isomerase: Sbal175_1644.
5. Indoleglycerol phosphate => L-Tryptophan. L-Serine + Indoleglycerol phosphate <=> L-Tryptophan + D-Glyceraldehyde 3-phosphate + H2O (R02722, EC 4.2.1.20). Catalysed by tryptophan synthase alpha chain: Sbal175_1642; tryptophan synthase beta chain: Sbal175_1643.

[Glycolysis, core module involving three-carbon compounds (module M00002, complete in this genome)]
1. Glycerone phosphate <=> D-Glyceraldehyde 3-phosphate. D-Glyceraldehyde 3-phosphate <=> Glycerone phosphate (R01015, EC 5.3.1.1). Catalysed by triosephosphate isomerase (TIM): Sbal175_1123.
2. D-Glyceraldehyde 3-phosphate <=> 3-Phospho-D-glyceroyl phosphate. D-Glyceraldehyde 3-phosphate + Orthophosphate + NAD+ <=> 3-Phospho-D-glyceroyl phosphate + NADH + H+ (R01061, EC 1.2.1.12). Catalysed by glyceraldehyde 3-phosphate dehydrogenase (phosphorylating): Sbal175_2264, Sbal175_2266.
3. 3-Phospho-D-glyceroyl phosphate <=> 3-Phospho-D-glycerate. ATP + 3-Phospho-D-glycerate <=> ADP + 3-Phospho-D-glyceroyl phosphate (R01512, EC 2.7.2.3). Catalysed by phosphoglycerate kinase: Sbal175_3444.
4. 3-Phospho-D-glycerate <=> 2-Phospho-D-glycerate. 2-Phospho-D-glycerate <=> 3-Phospho-D-glycerate (R01518, EC 5.4.2.12). Catalysed by 2,3-bisphosphoglycerate-independent phosphoglycerate mutase: Sbal175_0047.
5. 2-Phospho-D-glycerate <=> Phosphoenolpyruvate. 2-Phospho-D-glycerate <=> Phosphoenolpyruvate + H2O (R00658, EC 4.2.1.11). Catalysed by enolase 1/2/3: Sbal175_1225.
6. Phosphoenolpyruvate => Pyruvate. ATP + Pyruvate <=> ADP + Phosphoenolpyruvate (R00200, EC 2.7.1.40). Catalysed by pyruvate kinase: Sbal175_2291.

[Pentose phosphate pathway, non-oxidative phase, fructose-6P => ribose-5P (module M00007, complete in this genome)]
1. D-Fructose 6-phosphate + D-Glyceraldehyde 3-phosphate <=> D-Erythrose 4-phosphate + D-Xylulose 5-phosphate (R01067, EC 2.2.1.1). Catalysed by transketolase: Sbal175_3446.
2. D-Erythrose 4-phosphate + D-Fructose 6-phosphate <=> Sedoheptulose 7-phosphate + D-Glyceraldehyde 3-phosphate. Sedoheptulose 7-phosphate + D-Glyceraldehyde 3-phosphate <=> D-Erythrose 4-phosphate + D-Fructose 6-phosphate (R08575, EC 2.2.1.2). Catalysed by transaldolase: Sbal175_3222.
3. Sedoheptulose 7-phosphate + D-Glyceraldehyde 3-phosphate <=> D-Ribose 5-phosphate + D-Xylulose 5-phosphate (R01641, EC 2.2.1.1). Catalysed by transketolase: Sbal175_3446.
4. D-Xylulose 5-phosphate <=> D-Ribulose 5-phosphate. D-Ribulose 5-phosphate <=> D-Xylulose 5-phosphate (R01529, EC 5.1.3.1). Catalysed by ribulose-phosphate 3-epimerase: Sbal175_0303.
5. D-Ribulose 5-phosphate <=> D-Ribose 5-phosphate. D-Ribose 5-phosphate <=> D-Ribulose 5-phosphate (R01056, EC 5.3.1.6). Catalysed by ribose 5-phosphate isomerase A: Sbal175_1071.

[Citrate cycle, first carbon oxidation, oxaloacetate => 2-oxoglutarate (module M00010, complete in this genome)]
1. Oxaloacetate + Acetyl-CoA => Citrate. Citrate + CoA <=> Acetyl-CoA + H2O + Oxaloacetate (R00351, EC 2.3.3.1, 2.3.3.5). Catalysed by citrate synthase: Sbal175_1858; 2-methylcitrate synthase: Sbal175_0363.
2. Citrate => Isocitrate. Citrate <=> cis-Aconitate + H2O (R01325, EC 4.2.1.3). Catalysed by aconitate hydratase 2 / 2-methylisocitrate dehydratase: Sbal175_0504. Then: Isocitrate <=> cis-Aconitate + H2O (R01900, EC 4.2.1.3). Catalysed by aconitate hydratase 2 / 2-methylisocitrate dehydratase: Sbal175_0504. Alternatively: Citrate <=> Isocitrate (R01324, EC 4.2.1.3). Catalysed by aconitate hydratase 2 / 2-methylisocitrate dehydratase: Sbal175_0504.
3. Isocitrate => 2-Oxoglutarate. Isocitrate + NADP+ <=> Oxalosuccinate + NADPH + H+ (R01899, EC 1.1.1.42). Catalysed by isocitrate dehydrogenase: Sbal175_1903. Then: Oxalosuccinate <=> 2-Oxoglutarate + CO2 (R00268, EC 1.1.1.42). Catalysed by isocitrate dehydrogenase: Sbal175_1903. Alternatively: Isocitrate + NADP+ <=> 2-Oxoglutarate + CO2 + NADPH + H+ (R00267, EC 1.1.1.42). Catalysed by isocitrate dehydrogenase: Sbal175_1903. Alternatively: Isocitrate + NAD+ <=> 2-Oxoglutarate + CO2 + NADH + H+ (R00709, EC 1.1.1.41). Catalysed by isocitrate dehydrogenase (NAD+): Sbal175_2969.

[Serine biosynthesis, glycerate-3P => serine (module M00020, complete in this genome)]
1. 3-Phospho-D-glycerate <=> 3-Phosphonooxypyruvate. 3-Phospho-D-glycerate + NAD+ <=> 3-Phosphonooxypyruvate + NADH + H+ (R01513, EC 1.1.1.95). Catalysed by D-3-phosphoglycerate dehydrogenase / 2-oxoglutarate reductase: Sbal175_0864.
2. 3-Phosphonooxypyruvate <=> O-Phospho-L-serine. O-Phospho-L-serine + 2-Oxoglutarate <=> 3-Phosphonooxypyruvate + L-Glutamate (R04173, EC 2.6.1.52). Catalysed by phosphoserine aminotransferase: Sbal175_2120.
3. O-Phospho-L-serine => L-Serine. O-Phospho-L-serine + H2O <=> L-Serine + Orthophosphate (R00582, EC 3.1.3.3). Catalysed by phosphoserine phosphatase: Sbal175_1144.

[Phenylalanine biosynthesis, chorismate => phenylpyruvate => phenylalanine (module M00024, complete in this genome)]
1. Chorismate <=> Prephenate (R01715, EC 5.4.99.5). Catalysed by chorismate mutase / prephenate dehydratase: Sbal175_3063; chorismate mutase / prephenate dehydrogenase: Sbal175_3068.
2. Prephenate => Phenylpyruvate. Prephenate <=> Phenylpyruvate + H2O + CO2 (R01373, EC 4.2.1.51, 4.2.1.91). Catalysed by cyclohexadienyl dehydratase: Sbal175_0708; chorismate mutase / prephenate dehydratase: Sbal175_3063.
3. Phenylpyruvate => L-Phenylalanine. L-Phenylalanine + 2-Oxoglutarate <=> Phenylpyruvate + L-Glutamate (R00694, EC 2.6.1.1, 2.6.1.57, 2.6.1.9). Catalysed by aspartate aminotransferase: Sbal175_2125; histidinol-phosphate aminotransferase: Sbal175_1951; aromatic-amino-acid transaminase: Sbal175_2263.

[Tyrosine biosynthesis, chorismate => HPP => tyrosine (module M00025, complete in this genome)]
1. Chorismate => Prephenate. Reaction R01715 (Sbal175_3063, Sbal175_3068), as in step 1 of module M00024.
2. Prephenate => 3-(4-Hydroxyphenyl)pyruvate. Prephenate + NAD+ <=> 3-(4-Hydroxyphenyl)pyruvate + CO2 + NADH + H+ (R01728, EC 1.3.1.12). Catalysed by chorismate mutase / prephenate dehydrogenase: Sbal175_3068.
3. 3-(4-Hydroxyphenyl)pyruvate => L-Tyrosine. L-Tyrosine + 2-Oxoglutarate <=> 3-(4-Hydroxyphenyl)pyruvate + L-Glutamate (R00734, EC 2.6.1.1, 2.6.1.57, 2.6.1.9). Catalysed by aspartate aminotransferase: Sbal175_2125; histidinol-phosphate aminotransferase: Sbal175_1951; aromatic-amino-acid transaminase: Sbal175_2263.

[Proline biosynthesis, glutamate => proline (module M00015, complete in this genome)]
1. L-Glutamate => L-Glutamyl 5-phosphate. ATP + L-Glutamate <=> ADP + L-Glutamyl 5-phosphate (R00239, EC 2.7.2.11). Catalysed by glutamate 5-kinase: Sbal175_1043, Sbal175_4220.
2. L-Glutamyl 5-phosphate => L-Glutamate 5-semialdehyde. L-Glutamate 5-semialdehyde + Orthophosphate + NADP+ <=> L-Glutamyl 5-phosphate + NADPH + H+ (R03313, EC 1.2.1.41). Catalysed by glutamate-5-semialdehyde dehydrogenase: Sbal175_1044, Sbal175_4221.
3. L-Glutamate 5-semialdehyde => (S)-1-Pyrroline-5-carboxylate. L-Glutamate 5-semialdehyde <=> (S)-1-Pyrroline-5-carboxylate + H2O (R03314). Non-enzymatic.
4. (S)-1-Pyrroline-5-carboxylate => L-Proline. L-Proline + NADP+ <=> (S)-1-Pyrroline-5-carboxylate + NADPH + H+ (R01251, EC 1.5.1.2). Catalysed by pyrroline-5-carboxylate reductase: Sbal175_1319.

[Arginine biosynthesis, ornithine => arginine (module M00844, complete in this genome)]
1. Carbamoyl phosphate + L-Ornithine => L-Citrulline. Carbamoyl phosphate + L-Ornithine <=> Orthophosphate + L-Citrulline (R01398, EC 2.1.3.3). Catalysed by ornithine carbamoyltransferase: Sbal175_0287.
2. L-Citrulline + L-Aspartate => N-(L-Arginino)succinate. ATP + L-Citrulline + L-Aspartate <=> AMP + Diphosphate + N-(L-Arginino)succinate (R01954, EC 6.3.4.5). Catalysed by argininosuccinate synthase: Sbal175_0288.
3. N-(L-Arginino)succinate => L-Arginine + Fumarate. N-(L-Arginino)succinate <=> Fumarate + L-Arginine (R01086, EC 4.3.2.1). Catalysed by argininosuccinate lyase: Sbal175_0289.

[Cysteine biosynthesis, serine => cysteine (module M00021, complete in this genome)]
1. L-Serine => O-Acetyl-L-serine. L-Serine + Acetyl-CoA <=> O-Acetyl-L-serine + CoA (R00586, EC 2.3.1.30). Catalysed by serine O-acetyltransferase: Sbal175_1983.
2. O-Acetyl-L-serine + Hydrogen sulfide => L-Cysteine. O-Acetyl-L-serine + Hydrogen sulfide <=> L-Cysteine + Acetate (R00897, EC 2.5.1.47). Catalysed by cysteine synthase: Sbal175_1681.

[Arginine biosynthesis, glutamate => acetylcitrulline => arginine (module M00845, partly present)]
1. L-Glutamate => N-Acetyl-L-glutamate. Acetyl-CoA + L-Glutamate <=> CoA + N-Acetyl-L-glutamate (R00259, EC 2.3.1.1). Catalysed by amino-acid N-acetyltransferase: Sbal175_3860.
2. N-Acetyl-L-glutamate => N-Acetyl-L-glutamate 5-phosphate. ATP + N-Acetyl-L-glutamate <=> ADP + N-Acetyl-L-glutamate 5-phosphate (R02649, EC 2.7.2.8). Catalysed by acetylglutamate kinase: Sbal175_0286.
3. N-Acetyl-L-glutamate 5-phosphate => N-Acetyl-L-glutamate 5-semialdehyde. N-Acetyl-L-glutamate 5-semialdehyde + Orthophosphate + NADP+ <=> N-Acetyl-L-glutamate 5-phosphate + NADPH + H+ (R03443, EC 1.2.1.38). Catalysed by N-acetyl-gamma-glutamyl-phosphate reductase: Sbal175_0285.
4. N-Acetyl-L-glutamate 5-semialdehyde => N-Acetylornithine. N-Acetylornithine + 2-Oxoglutarate <=> N-Acetyl-L-glutamate 5-semialdehyde + L-Glutamate (R02283, EC 2.6.1.11). Catalysed by acetylornithine/N-succinyldiaminopimelate aminotransferase: Sbal175_3675.
5. N-Acetylornithine + Carbamoyl phosphate => N-Acetyl-L-citrulline. Reaction R07245. No gene is listed for this step.
6. N-Acetyl-L-citrulline => L-Citrulline. Reaction R09107. No gene is listed for this step.
7. L-Citrulline + L-Aspartate => N-(L-Arginino)succinate. Reaction R01954 (Sbal175_0288), as in step 2 of module M00844.
8. N-(L-Arginino)succinate => L-Arginine + Fumarate. Reaction R01086 (Sbal175_0289), as in step 3 of module M00844.

[Isoleucine biosynthesis, pyruvate => 2-oxobutanoate (module M00535, partly present)]
1. Pyruvate => (R)-2-Methylmalate. Reaction R07399. No gene is listed for this step.
2. (R)-2-Methylmalate => 2-Methylmaleate. (R)-2-Methylmalate <=> 2-Methylmaleate + H2O (R03896, EC 4.2.1.35). Catalysed by 3-isopropylmalate/(R)-2-methylmalate dehydratase large subunit: Sbal175_3852; 3-isopropylmalate/(R)-2-methylmalate dehydratase small subunit: Sbal175_3851.
3. 2-Methylmaleate => D-erythro-3-Methylmalate. 2-Methylmaleate + H2O <=> D-erythro-3-Methylmalate (R03898, EC 4.2.1.35). Catalysed by 3-isopropylmalate/(R)-2-methylmalate dehydratase large subunit: Sbal175_3852; 3-isopropylmalate/(R)-2-methylmalate dehydratase small subunit: Sbal175_3851.
4. D-erythro-3-Methylmalate => 2-Oxobutanoate. 2-Oxobutanoate + CO2 + NADH + H+ <=> D-erythro-3-Methylmalate + NAD+ (R00994, EC 1.1.1.85). Catalysed by 3-isopropylmalate dehydrogenase: Sbal175_3853.

[Cysteine biosynthesis, methionine => cysteine (module M00609, partly present)]
1. L-Methionine => S-Adenosyl-L-methionine. Orthophosphate + Diphosphate + S-Adenosyl-L-methionine <=> ATP + L-Methionine + H2O (R00177, EC 2.5.1.6). Catalysed by S-adenosylmethionine synthetase: Sbal175_0531, Sbal175_3447.
2. S-Adenosyl-L-methionine => S-Adenosyl-L-homocysteine. Reaction R10404. No gene is listed for this step.
3. S-Adenosyl-L-homocysteine => S-Ribosyl-L-homocysteine. S-Adenosyl-L-homocysteine + H2O <=> S-Ribosyl-L-homocysteine + Adenine (R00194, EC 3.2.2.9). Catalysed by adenosylhomocysteine nucleosidase: Sbal175_3107.
4. S-Ribosyl-L-homocysteine => L-Homocysteine. S-Ribosyl-L-homocysteine <=> (S)-4,5-Dihydroxypentane-2,3-dione + L-Homocysteine (R01291, EC 4.4.1.21). Catalysed by S-ribosylhomocysteine lyase: Sbal175_3343.
5. L-Homocysteine => L-Cystathionine. Reaction R10305. No gene is listed for this step.
6. L-Cystathionine => L-Cysteine. Reaction R01001. No gene is listed for this step.

[Further reactions]
L-Threonine => 2-Oxobutanoate. L-Threonine <=> 2-Oxobutanoate + Ammonia (R00996, EC 4.3.1.19). Catalysed by threonine dehydratase: Sbal175_0380.
O-Phospho-L-homoserine => L-Threonine. O-Phospho-L-homoserine + H2O <=> L-Threonine + Orthophosphate (R01466, EC 4.2.3.1). Catalysed by threonine synthase: Sbal175_3054.
D-Fructose 1,6-bisphosphate <=> D-Glyceraldehyde 3-phosphate. D-Fructose 1,6-bisphosphate <=> Glycerone phosphate + D-Glyceraldehyde 3-phosphate (R01068, EC 4.1.2.13). Catalysed by fructose-bisphosphate aldolase, class II: Sbal175_3443.
Prephenate => L-Arogenate. Oxaloacetate + L-Arogenate <=> L-Aspartate + Prephenate (R01731, EC 2.6.1.57). Catalysed by aromatic-amino-acid transaminase: Sbal175_2263.
L-Arogenate => L-Phenylalanine. L-Arogenate <=> L-Phenylalanine + H2O + CO2 (R00691, EC 4.2.1.51, 4.2.1.91). Catalysed by cyclohexadienyl dehydratase: Sbal175_0708; chorismate mutase / prephenate dehydratase: Sbal175_3063.
D-Ribose 5-phosphate => 5-Phospho-alpha-D-ribose 1-diphosphate. ATP + D-Ribose 5-phosphate <=> AMP + 5-Phospho-alpha-D-ribose 1-diphosphate (R01049, EC 2.7.6.1). Catalysed by ribose-phosphate pyrophosphokinase: Sbal175_3533.
3-Methyl-2-oxobutanoic acid => alpha-Isopropylmalate. alpha-Isopropylmalate + CoA <=> Acetyl-CoA + 3-Methyl-2-oxobutanoic acid + H2O (R01213, EC 2.3.3.13). Catalysed by 2-isopropylmalate synthase: Sbal175_3854.
alpha-Isopropylmalate => (2R,3S)-3-Isopropylmalate. (2R,3S)-3-Isopropylmalate <=> alpha-Isopropylmalate (R10170, EC 4.2.1.33). Catalysed by 3-isopropylmalate/(R)-2-methylmalate dehydratase large subunit: Sbal175_3852; 3-isopropylmalate/(R)-2-methylmalate dehydratase small subunit: Sbal175_3851.
(2R,3S)-3-Isopropylmalate => 4-Methyl-2-oxopentanoate. (2R,3S)-3-Isopropylmalate + NAD+ <=> 4-Methyl-2-oxopentanoate + CO2 + NADH + H+ (R10052, EC 1.1.1.85). Catalysed by 3-isopropylmalate dehydrogenase: Sbal175_3853.
L-Aspartate <=> Oxaloacetate. L-Aspartate + 2-Oxoglutarate <=> Oxaloacetate + L-Glutamate (R00355, EC 2.6.1.1). Catalysed by aspartate aminotransferase: Sbal175_2125.
L-Aspartate => L-Asparagine. ATP + L-Aspartate + L-Glutamine + H2O <=> AMP + Diphosphate + L-Asparagine + L-Glutamate (R00578, EC 6.3.5.4). Catalysed by asparagine synthase (glutamine-hydrolysing): Sbal175_2611.
L-Glutamate => L-Glutamine. ATP + L-Glutamate + Ammonia <=> ADP + Orthophosphate + L-Glutamine (R00253, EC 6.3.1.2). Catalysed by glutamine synthetase: Sbal175_2281, Sbal175_3163, Sbal175_3943.
L-Glutamine => L-Glutamate. 2 L-Glutamate + NADP+ <=> L-Glutamine + 2-Oxoglutarate + NADPH + H+ (R00114, EC 1.4.1.13). Catalysed by glutamate synthase (NADPH) large chain: Sbal175_3105; glutamate synthase (NADPH) small chain: Sbal175_3106.
L-Threonine <=> Glycine. L-Threonine <=> Glycine + Acetaldehyde (R00751, EC 4.1.2.48). Catalysed by threonine aldolase: Sbal175_1334.
Glycine <=> L-Serine. 5,10-Methylenetetrahydrofolate + Glycine + H2O <=> Tetrahydrofolate + L-Serine (R00945, EC 2.1.2.1). Catalysed by glycine hydroxymethyltransferase: Sbal175_1200.
L-Serine => Pyruvate. L-Serine <=> Pyruvate + Ammonia (R00220, EC 4.3.1.17, 4.3.1.19). Catalysed by L-serine dehydratase: Sbal175_1963; threonine dehydratase: Sbal175_0380.
2-Oxoglutarate <=> L-Glutamate. L-Alanine + 2-Oxoglutarate <=> Pyruvate + L-Glutamate (R00258, EC 2.6.1.2). Catalysed by alanine-synthesizing transaminase: Sbal175_2283.
(S)-1-Pyrroline-5-carboxylate => L-Proline. L-Proline + NAD+ <=> (S)-1-Pyrroline-5-carboxylate + NADH + H+ (R01248, EC 1.5.1.2). Catalysed by pyrroline-5-carboxylate reductase: Sbal175_1319.
O-Phospho-L-serine => L-Cysteine. O-Phospho-L-serine + Hydrogen sulfide <=> L-Cysteine + Orthophosphate (R07274, EC 2.5.1.47). Catalysed by cysteine synthase: Sbal175_1681.
L-Phenylalanine => L-Tyrosine. Tetrahydrobiopterin + L-Phenylalanine + Oxygen <=> Dihydrobiopterin + L-Tyrosine + H2O (R01795, EC 1.14.16.1). Catalysed by phenylalanine-4-hydroxylase: Sbal175_2849.
O-Acetyl-L-serine => S-Sulfo-L-cysteine. O-Acetyl-L-serine + Thiosulfate <=> S-Sulfo-L-cysteine + Acetate (R03132, EC 2.5.1.144). Catalysed by S-sulfo-L-cysteine synthase (O-acetyl-L-serine-dependent): Sbal175_3266.
L-Histidinol => L-Histidine. L-Histidinol + 2 NAD+ + H2O <=> L-Histidine + 2 NADH + 2 H+ (R01158, EC 1.1.1.23). Catalysed by histidinol dehydrogenase: Sbal175_1952.
L-Leucine <=> 4-Methyl-2-oxopentanoate. L-Leucine + 2-Oxoglutarate <=> 4-Methyl-2-oxopentanoate + L-Glutamate (R01090, EC 2.6.1.42). Catalysed by branched-chain amino acid aminotransferase: Sbal175_0358.

[Modules complete in this genome]
Valine/isoleucine biosynthesis, pyruvate => valine / 2-oxobutanoate => isoleucine (M00019)
Serine biosynthesis, glycerate-3P => serine (M00020)
Cysteine biosynthesis, serine => cysteine (M00021)
Shikimate pathway, phosphoenolpyruvate + erythrose-4P => chorismate (M00022)
Tryptophan biosynthesis, chorismate => tryptophan (M00023)
Phenylalanine biosynthesis, chorismate => phenylpyruvate => phenylalanine (M00024)
Tyrosine biosynthesis, chorismate => HPP => tyrosine (M00025)
Histidine biosynthesis, PRPP => histidine (M00026)
Citrate cycle, first carbon oxidation, oxaloacetate => 2-oxoglutarate (M00010)
Glycolysis, core module involving three-carbon compounds (M00002)
PRPP biosynthesis, ribose-5P => PRPP (M00005)
Pentose phosphate pathway, non-oxidative phase, fructose-6P => ribose-5P (M00007)
Proline biosynthesis, glutamate => proline (M00015)
Lysine biosynthesis, succinyl-DAP pathway, aspartate => lysine (M00016)
Methionine biosynthesis, aspartate => homoserine => methionine (M00017)
Threonine biosynthesis, aspartate => homoserine => threonine (M00018)
Isoleucine biosynthesis, threonine => 2-oxobutanoate => isoleucine (M00570)
Leucine biosynthesis, 2-oxoisovalerate => 2-oxoisocaproate (M00432)
Arginine biosynthesis, ornithine => arginine (M00844)
